Nucleotide Salvage Pathway in an organism or community that the file does not name
Subsystem of NGO_557 (aimeepotter/Gc_GENRE_2022), a genome-scale metabolic model of an organism or community that the file does not name. It holds 54 reactions and 19 genes.
The model file names no subsystems; reactions are grouped by the subsystem or pathway that their identifiers have in BiGG, VMH, KEGG or MetaCyc, so a group may be only a fragment of its pathway.

- AMP + ATP => 2 ADP in the cytosol. Adenylate kinase (EC 2.7.4.3), encoded by NGO0400.
- AMP + GTP <=> ADP + GDP in the cytosol. Adentylate kinase (GTP) (EC 2.7.4.10, 2.7.4.4), encoded by NGO0400.
- Adenine + 5-Phospho-alpha-D-ribose-1-diphosphate <=> AMP + Diphosphate + H in the cytosol. Adenine phosphoribosyltransferase (EC 2.4.2.7, 2.4.2.8), encoded by NGO1311.
- ATP + H2O + H => ITP + Ammonium in the cytosol. ATP amine hydrolysis (spontaneous) (EC 3.5.4.17, 3.5.4.18), encoded by Sgene.
- AMP + ITP <=> ADP + IDP in the cytosol. Adentylate kinase (ITP), encoded by NGO0400.
- H2O + ITP => H + IDP + Phosphate in the cytosol. Nucleoside-triphosphatase (ITP) (EC 3.6.1, 3.6.1.5), encoded by NGO0221.
- H2O + ITP => H + IMP + Diphosphate in the cytosol. Nucleoside triphosphate pyrophosphorylase (itp) (EC 3.6.1.-, 3.6.1.8, 3.6.1.9), encoded by NGO0221.
- H2O + IMP => Inosine + Phosphate in the cytosol. 5'-nucleotidase (IMP) (EC 3.1.3.5, 3.1.3.99), encoded by NGO1058.
- ATP + CMP <=> ADP + CDP in the cytosol. Cytidylate kinase (CMP) (EC 2.7.4.14, 2.7.4.25), encoded by NGO0605.
- ATP + CDP <=> ADP + CTP in the cytosol. Nucleoside-diphosphate kinase (ATP:CDP) (EC 2.7.4.6), encoded by NGO0597.
- CTP + H2O => CDP + H + Phosphate in the cytosol. Nucleoside-triphosphatase (CTP) (EC 3.6.1.15, 3.6.1.5), encoded by NGO0221.
- CDP + Reduced-thioredoxin => dCDP + H2O + Oxidized-thioredoxin in the cytosol. Ribonucleoside-diphosphate reductase (CDP) (EC 1.17.4.1), encoded by NGO0614 and NGO0615.
- ATP + dCMP <=> ADP + dCDP in the cytosol. Cytidylate kinase (dCMP) (EC 2.7.4.13, 2.7.4.14, 2.7.4.25), encoded by NGO0605.
- ATP + dCDP <=> ADP + dCTP in the cytosol. Nucleoside-diphosphate kinase (ATP:dCDP) (EC 2.7.4.6), encoded by NGO0597.
- dCTP + H2O + H => dUTP + Ammonium in the cytosol. DCTP deaminase (EC 3.5.4.13), encoded by NGO0421.
- dUTP + H2O => dUMP + H + Diphosphate in the cytosol. DUTP diphosphatase (EC 3.6.1.-, 3.6.1.23, 3.6.1.9), encoded by NGO0459.
- dUMP + 5-10-Methylenetetrahydrofolate => 7-8-Dihydrofolate + dTMP in the cytosol. Thymidylate synthase (EC 2.1.1.45), encoded by NGO1357.
- ATP + dTMP <=> ADP + dTDP in the cytosol. DTMP kinase (EC 2.7.4.12, 2.7.4.13, 2.7.4.9), encoded by NGO0239.
- ATP + dTDP <=> ADP + dTTP in the cytosol. Nucleoside-diphosphate kinase (ATP:dTDP) (EC 2.7.4.6), encoded by NGO0597.
- dTMP + H2O => Phosphate + Thymidine in the cytosol. 5'-nucleotidase (dTMP) (EC 3.1.3.35, 3.1.3.5, 3.1.3.89), encoded by NGO1058.
- ATP + dUMP <=> ADP + dUDP in the cytosol. Uridylate kinase (dUMP) (EC 2.7.4.13, 2.7.4.4, 2.7.4.9), encoded by NGO0239.
- ATP + dUDP <=> ADP + dUTP in the cytosol. Nucleoside-diphosphate kinase (ATP:dUDP) (EC 2.7.4.6), encoded by NGO0597.
- CTP + H2O => CMP + H + Diphosphate in the cytosol. Nucleoside triphosphate pyrophosphorylase (ctp) (EC 3.6.1.65, 3.6.1.8, 3.6.1.9), encoded by NGO0221.
- ATP + dAMP <=> ADP + dADP in the cytosol. Deoxyadenylate kinase (EC 2.7.4.11, 2.7.4.13, 2.7.4.3), encoded by NGO0400.
- ATP + dADP <=> ADP + dATP in the cytosol. Nucleoside-diphosphate kinase (ATP:dADP) (EC 2.7.4.6), encoded by NGO0597.
- dATP + H2O + H => dITP + Ammonium in the cytosol. DATP amine hydrolysis (spontaneous), encoded by Sgene.
- dITP + H2O => dIMP + H + Diphosphate in the cytosol. Nucleoside triphosphate pyrophosphorylase (ditp) (EC 3.6.1.-, 3.6.1.66), encoded by NGO0221.
- ATP + dGMP <=> ADP + dGDP in the cytosol. Deoxyguanylate kinase (dGMP:ATP) (EC 2.7.4.12, 2.7.4.13, 2.7.4.8), encoded by NGO1310.
- ATP + dGDP <=> ADP + dGTP in the cytosol. Nucleoside-diphosphate kinase (ATP:dGDP) (EC 2.7.4.6), encoded by NGO0597.
- GTP + H2O + H => Ammonium + XTP in the cytosol. GTP amine hydrolysis (spontaneous), encoded by Sgene.
- H2O + XTP => H + Diphosphate + Xanthosine-5-phosphate in the cytosol. Nucleoside triphosphate pyrophosphorylase (xtp) (EC 3.6.1.-, 3.6.1.66), encoded by NGO0221.
- H2O + Xanthosine-5-phosphate => Phosphate + Xanthosine in the cytosol. 5'-nucleotidase (XMP) (EC 3.1.3.5), encoded by NGO1058.
- Guanine + 5-Phospho-alpha-D-ribose-1-diphosphate => GMP + Diphosphate + H in the cytosol. Guanine phosphoribosyltransferase (EC 2.4.2.22, 2.4.2.7, 2.4.2.8), encoded by NGO2035 or NGO1311.
- ATP + GMP <=> ADP + GDP in the cytosol. Guanylate kinase (GMP:ATP) (EC 2.7.4.8), encoded by NGO1310.
- GMP + H2O => Guanosine + Phosphate in the cytosol. 5'-nucleotidase (GMP) (EC 3.1.3.5), encoded by NGO1058.
- Hypoxanthine + 5-Phospho-alpha-D-ribose-1-diphosphate => IMP + Diphosphate + H in the cytosol. Hypoxanthine phosphoribosyltransferase (Hypoxanthine) (EC 2.4.2.8), encoded by NGO2035.
- ATP + GDP => ADP + GTP in the cytosol. Nucleoside-diphosphate kinase (ATP:GDP) (EC 2.7.4.6), encoded by NGO0597.
- ATP + UDP <=> ADP + UTP in the cytosol. Nucleoside-diphosphate kinase (ATP:UDP) (EC 2.7.4.6), encoded by NGO0597.
- ATP + H + Nicotinate-D-ribonucleotide <=> Deamino-NAD + Diphosphate in the cytosol. Nicotinate-nucleotide adenylyltransferase (EC 2.7.7.1, 2.7.7.18), encoded by NGO2080.
- dCMP + H2O => Deoxycytidine + Phosphate in the cytosol. 5'-nucleotidase (dCMP) (EC 3.1.3.5, 3.1.3.89), encoded by NGO1058.
- CMP + H2O => Cytidine + Phosphate in the cytosol. 5'-nucleotidase (CMP) (EC 3.1.3.5, 3.1.3.91), encoded by NGO1058.
- dAMP + H2O => Deoxyadenosine + Phosphate in the cytosol. 5'-nucleotidase (dAMP) (EC 3.1.3.5, 3.1.3.89), encoded by NGO1058.
- AMP + H2O => Adenosine + Phosphate in the cytosol. 5'-nucleotidase (AMP) (EC 3.1.3.5), encoded by NGO1058.
- dGMP + H2O => Deoxyguanosine + Phosphate in the cytosol. 5'-nucleotidase (dGMP) (EC 3.1.3.5, 3.1.3.89), encoded by NGO1058.
- GTP + H2O => GDP + H + Phosphate in the cytosol. Nucleoside-triphosphatase (GTP) (EC 3.6.1.15, 3.6.1.5, 3.6.5.1), encoded by NGO0221.
- GTP + H2O => GMP + H + Diphosphate in the cytosol. Nucleoside triphosphate pyrophosphorylase (gtp) (EC 3.6.1.-, 3.6.1.8, 3.6.1.9), encoded by NGO0221.
- ADP + Reduced-thioredoxin => dADP + H2O + Oxidized-thioredoxin in the cytosol. Ribonucleoside-diphosphate reductase (ADP) (EC 1.17.4.1), encoded by NGO0614 and NGO0615.
- GDP + Reduced-thioredoxin => dGDP + H2O + Oxidized-thioredoxin in the cytosol. Ribonucleoside-diphosphate reductase (GDP) (EC 1.17.4.1), encoded by NGO0614 and NGO0615.
- Reduced-thioredoxin + UDP => dUDP + H2O + Oxidized-thioredoxin in the cytosol. Ribonucleoside-diphosphate reductase (UDP) (EC 1.17.4.1), encoded by NGO0614 and NGO0615.
- 5-Phospho-alpha-D-ribose-1-diphosphate + Uracil => Diphosphate + UMP + H in the cytosol. Uracil phosphoribosyltransferase (EC 2.4.2.9), encoded by NGO0353.
- H2O + UMP => Phosphate + Uridine in the cytosol. 5'-nucleotidase (UMP) (EC 3.1.3.5), encoded by NGO1058.
- ATP + UMP <=> ADP + UDP in the cytosol. UMP kinase (EC 2.7.4.14, 2.7.4.22, 2.7.4.4), encoded by NGO1973 or NGO0605.
- 5-Phospho-alpha-D-ribose-1-diphosphate + Xanthine => Diphosphate + Xanthosine-5-phosphate + H in the cytosol. Xanthine phosphoribosyltransferase (EC 2.4.2.22, 2.4.2.8), encoded by NGO2035.
- P1,P4-Bis(5'-adenosyl) tetraphosphate + H2O => 2 ADP + 2 H in the cytosol. Ap4A hydrolase (EC 3.6.1.41), encoded by NGO0231.

Genes: NGO0400, NGO1311, Sgene, NGO0605, NGO0421, NGO1310, NGO0239, NGO0459, NGO2035, NGO0597, NGO2080, NGO1058, NGO0221, NGO0614, NGO0615, NGO1357, NGO1973, NGO0353, NGO0231